Squalene and cholesterol synthesis in Streptococcus agalactiae FSL S3 014
Subsystem of AGORA2 Streptococcus agalactiae FSL S3 014, a genome-scale metabolic model of Streptococcus agalactiae FSL S3 014, version 2.01. It holds 7 reactions and 14 genes.

1. (2E,6E)-farnesyl-diphosphate diphosphate-lyase(alpha-farnesene-forming) (FDPDPL)
   Farnesyl diphosphate ⇌ alpha-Farnesene + Diphosphate  (cytosol)
   Genes: SAG0039_RS113000 or WP_001269904.1

2. Hydroxymethylglutaryl CoA reductase (ir) (HMGCOARxi), EC 1.1.1.88
   2 H+ + Hydroxymethylglutaryl-CoA + 2 NADH → CoA + (R)-mevalonate + 2 NAD+  (cytosol)
   Genes: SAG0039_RS113315

3. Mevalonate Kinase (ATP) Cytosol (MEVK1c)
   ATP + (R)-mevalonate → (R)-5-phosphonatomevalonate(3-) + ADP + H+  (cytosol)
   Genes: (WP_000659719.1 or SAG0039_RS113270) or (WP_000164273.1 or SAG0039_RS115285)

4. Phosphomevalonate Kinase, Cytosol (PMEVKc)
   (R)-5-phosphonatomevalonate(3-) + ATP → (R)-5-Diphosphomevalonate + ADP  (cytosol)
   Genes: WP_000241520.1 or SAG0039_RS113280

5. Diphosphomevalonate Decarboxylase, Cytosol (DPMVDc)
   (R)-5-Diphosphomevalonate + ATP → ADP + CO2 + Isopentenyl diphosphate + phosphate  (cytosol)
   Genes: WP_000348826.1 or SAG0039_RS113275

6. Isopentenyl-Diphosphate D-Isomerase (IPDDI), EC 5.3.3.2
   Isopentenyl diphosphate ⇌ Dimethylallyl diphosphate  (cytosol)
   Genes: SAG0039_RS113285

7. Hydroxymethylglutaryl CoA synthase (HMGCOAS), EC 2.3.3.10
   CoA + H+ + Hydroxymethylglutaryl-CoA ⇌ Acetoacetyl-CoA + Acetyl-CoA + H2O  (cytosol)
   Genes: WP_001244949.1 or SAG0039_RS113320